Homo sapiens (SystemsBioinformatics/ecmtool): Purine Catabolism
Organism: Homo sapiens
4 reactions and 3 genes.

reaction | equation | compartment | EC | gene rule | PMID
ADA: Adenosine deaminase | Adenosine + H2O + H+ => Inosine + Ammonium | cytosol | 3.5.4.4 | ADA | -
PUNP5: Purine-nucleoside phosphorylase (Inosine) | Inosine + Phosphate <=> Hypoxanthine + Alpha-D-Ribose 1-phosphate | cytosol | 2.4.2.1, 2.4.2.15 | ZNF384 | -
PUNP3: Purine-nucleoside phosphorylase (Guanosine) | Guanosine + Phosphate <=> Guanine + Alpha-D-Ribose 1-phosphate | cytosol | 2.4.2.1, 2.4.2.15 | ZNF384 | -
NTD11: 5'-nucleotidase (IMP) | H2O + IMP C10H11N4O8P => Inosine + Phosphate | cytosol | 3.1.3.5, 3.1.3.99 | NT5C2 | -

Genes: ADA, NT5C2, ZNF384